MetaCyc:L-phenylalanine biosynthesis III (cytosolic, plants) in an organism or community that the file does not name
Subsystem of Model Exported from COBRA Toolbox (emilpaulitz/PCM), a genome-scale metabolic model of an organism or community that the file does not name. It holds 8 reactions and 4 genes.

1. prephenate hydro-lyase (decarboxylating; phenylpyruvate-forming) (R01373_EXP_1), EC 4.2.1.91, 4.2.1.51
   H+, proton + Prephenate + 64.8142 prot_G00244 => H2O, water + Phenylpyruvate + CO2, carbon dioxide  (chloroplast)
   Genes: ATBur_0_1G17060
   Rhea 21648, 21649; KEGG R01373; MetaNetX MNXR151441

2. prephenate hydro-lyase (decarboxylating; phenylpyruvate-forming) (reversible) (R01373_REV_EXP_1), EC 4.2.1.91, 4.2.1.51
   H2O, water + Phenylpyruvate + CO2, carbon dioxide + 1.70005 prot_G00244 => H+, proton + Prephenate  (chloroplast)
   Genes: ATBur_0_1G17060
   Rhea 21648, 21649; KEGG R01373; MetaNetX MNXR151441

3. prephenate hydro-lyase (decarboxylating; phenylpyruvate-forming) (R01373_EXP_2), EC 4.2.1.91, 4.2.1.51
   H+, proton + Prephenate + 66.7292 prot_G00576 => H2O, water + Phenylpyruvate + CO2, carbon dioxide  (chloroplast)
   Genes: ATBur_0_2G26980
   Rhea 21648, 21649; KEGG R01373; MetaNetX MNXR151441

4. prephenate hydro-lyase (decarboxylating; phenylpyruvate-forming) (reversible) (R01373_REV_EXP_2), EC 4.2.1.91, 4.2.1.51
   H2O, water + Phenylpyruvate + CO2, carbon dioxide + 1.75027 prot_G00576 => H+, proton + Prephenate  (chloroplast)
   Genes: ATBur_0_2G26980
   Rhea 21648, 21649; KEGG R01373; MetaNetX MNXR151441

5. prephenate hydro-lyase (decarboxylating; phenylpyruvate-forming) (R01373_EXP_3), EC 4.2.1.91, 4.2.1.51
   H+, proton + Prephenate + 61.1372 prot_G00936 => H2O, water + Phenylpyruvate + CO2, carbon dioxide  (chloroplast)
   Genes: ATBur_0_3G16960
   Rhea 21648, 21649; KEGG R01373; MetaNetX MNXR151441

6. prephenate hydro-lyase (decarboxylating; phenylpyruvate-forming) (reversible) (R01373_REV_EXP_3), EC 4.2.1.91, 4.2.1.51
   H2O, water + Phenylpyruvate + CO2, carbon dioxide + 1.6036 prot_G00936 => H+, proton + Prephenate  (chloroplast)
   Genes: ATBur_0_3G16960
   Rhea 21648, 21649; KEGG R01373; MetaNetX MNXR151441

7. prephenate hydro-lyase (decarboxylating; phenylpyruvate-forming) (R01373_EXP_4), EC 4.2.1.91, 4.2.1.51
   H+, proton + Prephenate + 66.3941 prot_G01373 => H2O, water + Phenylpyruvate + CO2, carbon dioxide  (chloroplast)
   Genes: ATBur_0_5G29420
   Rhea 21648, 21649; KEGG R01373; MetaNetX MNXR151441

8. prephenate hydro-lyase (decarboxylating; phenylpyruvate-forming) (reversible) (R01373_REV_EXP_4), EC 4.2.1.91, 4.2.1.51
   H2O, water + Phenylpyruvate + CO2, carbon dioxide + 1.74148 prot_G01373 => H+, proton + Prephenate  (chloroplast)
   Genes: ATBur_0_5G29420
   Rhea 21648, 21649; KEGG R01373; MetaNetX MNXR151441